L_lactis_310 (DriesClose/Validation-PaRMMoSaHN): 2-oxoglutarate decarboxylation to succinyl-CoA
Organism: an organism or community that the file does not name
9 reactions and 5 genes.

reaction | equation | compartment | EC | gene rule | PMID
rxn00154_c0: pyruvate:NAD+ 2-oxidoreductase (CoA-acetylating) | Pyruvate + NAD + CoA -> CO2 + NADH + Acetyl-CoA | cytosol | 1.8.1.4, 1.6.4.3 | (MAHDIM_00660 and MAHDIM_00665) or MAHDIM_00650 or MAHDIM_00655 or MAHDIM_11785 | -
rxn00908_c0: glycine synthase | NAD + Glycine + Tetrahydrofolate -> CO2 + NADH + NH3 + 5-10-Methylenetetrahydrofolate | cytosol | 1.8.1.4, 1.6.4.3 | MAHDIM_00650 or MAHDIM_11785 | -
rxn01241_c0: Dihydrolipoamide:NAD+ oxidoreductase | NAD + Dihydrolipoamide <-> H+ + NADH + Lipoamide | cytosol | 1.8.1.4, 1.6.4.3 | MAHDIM_00650 or MAHDIM_11785 | -
rxn01418_c0: 2-oxoadipate dehydrogenase complex | H+ + NAD + CoA + 2-Oxoadipate -> CO2 + NADH + Glutaryl-CoA | cytosol | 1.8.1.4, 1.6.4.3 | MAHDIM_00650 or MAHDIM_00655 or MAHDIM_11785 | -
rxn01873_c0: Glutaryl-CoA:dihydrolipoamide S-succinyltransferase | Dihydrolipoamide + Glutaryl-CoA <-> H+ + CoA + S-Glutaryldihydrolipoamide | cytosol | 2.3.1.61 | MAHDIM_00655 | -
rxn06493_c0: dihydrolipoylprotein:NAD+ oxidoreductase | NAD + Dihydrolipolprotein <-> H+ + NADH + Lipoylprotein | cytosol | 1.8.1.4, 1.6.4.3 | MAHDIM_00650 or MAHDIM_11785 | -
rxn08094_c0: 2-Oxoglutarate dehydrogenase complex | NAD + 2-Oxoglutarate + CoA -> CO2 + NADH + Succinyl-CoA | cytosol | 1.8.1.4, 1.6.4.3 | MAHDIM_00650 or MAHDIM_00655 or MAHDIM_11785 | -
rxn01872_c0: succinyl-CoA:enzyme N6-(dihydrolipoyl)lysine S-succinyltransferase | Succinyl-CoA + Dihydrolipoamide <-> CoA + S-Succinyldihydrolipoamide | cytosol | 2.3.1.61 | MAHDIM_00655 | -
rxn15694_c0: enzyme N6-(dihydrolipoyl)lysine:NAD+ oxidoreductase | NAD + Dihydrolipoamide-E <-> H+ + NADH + Enzyme N6-(lipoyl)lysine | cytosol | 1.8.1.4, 1.6.4.3 | MAHDIM_00650 or MAHDIM_11785 | -

Genes: MAHDIM_00660, MAHDIM_00665, MAHDIM_00650, MAHDIM_00655, MAHDIM_11785